Cholesterol metabolism in Streptococcus pneumoniae 4075 00
Subsystem of AGORA2 Streptococcus pneumoniae 4075 00, a genome-scale metabolic model of Streptococcus pneumoniae 4075 00, version 2.01. It holds 3 reactions and 2 genes.

1. Dimethylallyltranstransferase (DMATT), EC 2.5.1.1
   Dimethylallyl diphosphate + Isopentenyl diphosphate → Geranyl diphosphate + Diphosphate  (cytosol)
   Genes: unknown genes and CN28_RS07475 and unknown gene

2. Geranyltranstransferase (GRTT), EC 2.5.1.10
   Geranyl diphosphate + Isopentenyl diphosphate → Farnesyl diphosphate + Diphosphate  (cytosol)
   Genes: unknown genes and CN28_RS07475 and unknown gene

3. Farnesyltranstransferase (Trans, Trans, Cis-Geranylgeranyl Diphosphate-Generating) (FT), EC 2.5.1.-
   Farnesyl diphosphate + Isopentenyl diphosphate → Diphosphate + trans,trans,cis-Geranylgeranyl diphosphate  (cytosol)
   Genes: CN28_RS04465

Genes: CN28_RS07475, CN28_RS04465